One subsystem of OptFlux repository model iAF692, a genome-scale metabolic model of an organism that the file does not name: 2 reactions.
The model file names no subsystems; reactions are grouped by the subsystem or pathway that their identifiers have in BiGG, VMH, KEGG or MetaCyc, so a group may be only a fragment of its pathway.

1. malic enzyme, EC 1.1.1.38, 1.1.1.39
   L-Malate + NAD+ <-> CO2 + NADH + Pyruvate  (cytosol)

2. inorganic diphosphatase, EC 3.6.1.1
   H2O + Diphosphate -> H+ + 2 Phosphate  (cytosol)

Subsystem: Anaplerotic Reactions